One subsystem of AGORA 1.03 Silanimonas lenta DSM 16282, a genome-scale metabolic model of Silanimonas lenta DSM 16282: 13 reactions and 5 genes.

1. Cobinamide adenyltransferase, EC 2.5.1.17
   ATP + Cobinamide + H+ <-> Adenosyl cobinamide + triphosphate(5-)  (cytosol)
   Genes: g.207277.CDS.1822

2. Adenosyl cobinamide kinase, EC 2.7.1.156
   Adenosyl cobinamide + ATP -> Adenosyl cobinamide phosphate + ADP + H+  (cytosol)
   Genes: unknown gene

3. Adenosyl cobinamide phosphate guanyltransferase, EC 2.7.7.62
   Adenosyl cobinamide phosphate + GTP + H+ -> Adenosine-GDP-cobinamide + Diphosphate  (cytosol)
   Genes: unknown gene

4. Adenosylcobalamin 5-phosphate synthase, EC 2.7.8.26
   Adenosine-GDP-cobinamide + N1-(alpha-D-ribosyl)-5,6-dimethylbenzimidazole -> Adenosylcobalamin + GMP + H+  (cytosol)
   Genes: unknown gene

5. Precorrin-5 C1-methyltransferase, step 1
   cobalt-precorrin 5 + H2O -> acetaldehyde + Cobalt-precorrin-5b + H+  (cytosol)
   Genes: g.207277.CDS.604

6. precorrin-8X methylmutase, EC 5.4.99.60
   cobalt-precorrin 8 <-> Cobyrinate  (cytosol)
   Genes: g.207277.CDS.2328

7. Oxygen Independent coproporphyrinogen-III oxidase, EC 1.3.98.3, 1.3.99.22
   2 S-Adenosyl-L-methionine + Coproporphyrinogen III -> 2 CO2 + 2 5-Deoxyadenosine + 2 L-methionine + Protoporphyrinogen IX  (cytosol)
   Genes: g.207277.CDS.517

8. cob(I)yrinic acid a,c-diamide adenosyltransferase, EC 2.5.1.17
   ATP + Cob(I)yrinate a,c diamide + H+ -> Adenosyl cobyrinate diamide + triphosphate(5-)  (cytosol)
   Genes: g.207277.CDS.1822

9. precorrin-8X methylmutase, EC 5.4.99.61
   H+ + Precorrin 8 -> Hydrogenobyrinate  (cytosol)
   Genes: g.207277.CDS.2328

10. alpha-ribazole 5-phosphate phosphatase, EC 3.1.3.73
   N1-(5-Phospho-alpha-D-ribosyl)-5,6-dimethylbenzimidazole + H2O -> phosphate + N1-(alpha-D-ribosyl)-5,6-dimethylbenzimidazole  (cytosol)
   Genes: unknown gene

11. sirohydrochlorin ferrochelatase, EC 4.99.1.4
   Fe2+ + sirohydrochlorin -> 3 H+ + Siroheme  (cytosol)
   Genes: g.207277.CDS.1816

12. S adenosyl L methionine uroporphyrinogen III C methyltransferase
   S-Adenosyl-L-methionine + Uroporphyrinogen III <-> S-Adenosyl-L-homocysteine + H+ + Precorrin 1  (cytosol)
   Genes: g.207277.CDS.1816

13. S adenosyl L methionine precorrin 1 C methyltransferase
   S-Adenosyl-L-methionine + Precorrin 1 <-> S-Adenosyl-L-homocysteine + dihydrosirohydrochlorin  (cytosol)
   Genes: g.207277.CDS.1816

Subsystem: Vitamin B12 metabolism